Glycerophospholipid metabolism in Xanthomonas translucens pv. undulosa
Subsystem of KBase model GCF_001021935.1, a genome-scale metabolic model of Xanthomonas translucens pv. undulosa. It holds 98 reactions and 18 genes.
The model file names no subsystems; reactions are grouped by the subsystem or pathway that their identifiers have in BiGG, VMH, KEGG or MetaCyc, so a group may be only a fragment of its pathway.

- H2O + 1-Acyl-sn-glycero-3-phosphoethanolamine hexadec-9-enoyl ⇌ H+ + Glycerophosphoethanolamine + hexadecenoate in the cytosol. Lysophospholipase L1 (2-acylglycerophosphoethanolamine, n-C16:1) (periplasm) (EC 3.1.1.5), encoded by FD63_RS00590.
- H2O + 2-Acyl-sn-glycero-3-phosphoethanolamine dodecanoyl ⇌ H+ + Glycerophosphoethanolamine + ddca in the cytosol. Lysophospholipase L2 (2-acylglycerophosphoethanolamine, n-C12:0) (EC 3.1.1.5), encoded by FD63_RS00590.
- H2O + L-2-Lysophosphatidylethanolamine ⇌ H+ + Glycerophosphoethanolamine + octadecenoate in the cytosol. Lysophospholipase L1 (2-acylglycerophosphoethanolamine, n-C18:1) (periplasm) (EC 3.1.1.5), encoded by FD63_RS00590.
- H2O + 2-Acyl-sn-glycero-3-phosphoethanolamine (n-C16:0) ⇌ H+ + Palmitate + Glycerophosphoethanolamine in the cytosol. Lysophospholipase L2 (2-acylglycerophosphoethanolamine, n-C16:0) (EC 3.1.1.5), encoded by FD63_RS00590.
- H2O + 1-hexadecanoyl-sn-glycerol 3-phosphate ⇌ 2 H+ + Glycerol-3-phosphate + Palmitate in the cytosol. Lysophospholipase L1 (2-acylglycerophosphotidate, n-C16:0) (periplasm) (EC 3.1.1.5), encoded by FD63_RS00590.
- H2O + 2-dodecanoyl-sn-glycerol 3-phosphate ⇌ 2 H+ + Glycerol-3-phosphate + ddca in the cytosol. Lysophospholipase L2 (2-acylglycerophosphotidate, n-C12:0) (EC 3.1.1.5), encoded by FD63_RS00590.
- H2O + 1-dodecanoyl-sn-glycerol 3-phosphate ⇌ H+ + Glycerol-3-phosphate + ddca in the cytosol. Lysophospholipase L1 (2-acylglycerophosphotidate, n-C12:0) (periplasm) (EC 3.1.1.5), encoded by FD63_RS00590.
- H2O + 2-octadec-11-enoyl-sn-glycerol 3-phosphate ⇌ 2 H+ + Glycerol-3-phosphate + octadecenoate in the cytosol. Lysophospholipase L2 (2-acylglycerophosphotidate, n-C18:1) (EC 3.1.1.5), encoded by FD63_RS00590.
- H2O + 1-octadec-11-enoyl-sn-glycerol 3-phosphate ⇌ 2 H+ + Glycerol-3-phosphate + octadecenoate in the cytosol. Lysophospholipase L1 (2-acylglycerophosphotidate, n-C18:1) (periplasm) (EC 3.1.1.5), encoded by FD63_RS00590.
- NADP + Glycerol-3-phosphate ⇌ NADPH + H+ + Glycerone-phosphate in the cytosol. sn-Glycerol-3-phosphate:NADP+ 2-oxidoreductase (EC 1.1.1.94), encoded by FD63_RS01005.
- NAD + Glycerol-3-phosphate ⇌ NADH + H+ + Glycerone-phosphate in the cytosol. sn-Glycerol-3-phosphate:NAD+ 2-oxidoreductase (EC 1.1.1.8, 1.1.1.94), encoded by FD63_RS01005.
- FAD + H+ + Glycerol-3-phosphate ⇌ Glycerone-phosphate + FADH2 in the cytosol. sn-Glycerol-3-phosphate:(acceptor) 2-oxidoreductase (EC 1.1.5.3, 1.1.99.5), encoded by FD63_RS17685.
- H+ + Glycerol-3-phosphate + Octadecanoyl-ACP → ACP + 1-octadecanoyl-sn-glycerol 3-phosphate in the cytosol. glycerol-3-phosphate acyltransferase (C18:0) (EC 2.3.1.15), encoded by FD63_RS18650.
- H2O + 1-octadecanoyl-sn-glycerol 3-phosphate ⇌ H+ + Glycerol-3-phosphate + ocdca in the cytosol. Lysophospholipase L1 (2-acylglycerophosphotidate, n-C18:0) (periplasm) (EC 3.1.1.5), encoded by FD63_RS00590.
- Glycerol-3-phosphate + CDP-1,2-dihexadecanoylglycerol ⇌ CMP + Phosphatidylglycerophosphate dihexadecanoyl in the cytosol. Phosphatidylglycerol synthase (n-C16:0) (EC 2.7.8.5), encoded by FD63_RS17130 and FD63_RS08840.
- Glycerol-3-phosphate + CDP-1,2-dioctadec-11-enoylglycerol ⇌ CMP + Phosphatidylglycerophosphate dioctadec-11-enoyl in the cytosol. Phosphatidylglycerol synthase (n-C18:1) (EC 2.7.8.5), encoded by FD63_RS17130 and FD63_RS08840.
- H2O + 2-octadecanoyl-sn-glycerol 3-phosphate ⇌ 2 H+ + Glycerol-3-phosphate + ocdca in the cytosol. Lysophospholipase L2 (2-acylglycerophosphotidate, n-C18:0) (EC 3.1.1.5), encoded by FD63_RS00590.
- H2O + 2-hexadec-9-enoyl-sn-glycerol 3-phosphate ⇌ 2 H+ + Glycerol-3-phosphate + hexadecenoate in the cytosol. Lysophospholipase L2 (2-acylglycerophosphotidate, n-C16:1) (EC 3.1.1.5), encoded by FD63_RS00590.
- Glycerol-3-phosphate + Dodecanoyl-ACP → ACP + 1-dodecanoyl-sn-glycerol 3-phosphate in the cytosol. glycerol-3-phosphate acyltransferase (C12:0) (EC 2.3.1.15), encoded by FD63_RS18650.
- H+ + Dodecanoyl-ACP + 1-dodecanoyl-sn-glycerol 3-phosphate → ACP + 1,2-didodecanoyl-sn-glycerol 3-phosphate in the cytosol. 1-tetradecanoyl-sn-glycerol 3-phosphate O-acyltransferase (n-C12:0) (EC 2.3.1.51), encoded by FD63_RS17730 and FD63_RS00895 and FD63_RS17110.
- CTP + 1,2-didodecanoyl-sn-glycerol 3-phosphate ⇌ PPi + H+ + CDP-1,2-didodecanoylglycerol in the cytosol. CDP-diacylglycerol synthetase (n-C12:0) (EC 2.7.7.41), encoded by FD63_RS17105 and FD63_RS11865.
- L-Serine + CDP-1,2-didodecanoylglycerol → CMP + 2 H+ + phosphatidylserine didodecanoyl in the cytosol. Phosphatidylserine syntase (n-C12:0) (EC 2.7.8.8), encoded by FD63_RS15900 and FD63_RS09265.
- 2 H+ + phosphatidylserine didodecanoyl ⇌ CO2 + phosphatidylethanolamine didodecanoyl in the cytosol. Phosphatidylserine decarboxylase (n-C12:0) (EC 4.1.1.65), encoded by FD63_RS06555.
- Glycerol-3-phosphate + CDP-1,2-didodecanoylglycerol ⇌ CMP + Phosphatidylglycerophosphate didodecanoyl in the cytosol. Phosphatidylglycerol synthase (n-C12:0) (EC 2.7.8.5), encoded by FD63_RS17130 and FD63_RS08840.
- ATP + 1,2-Diacyl-sn-glycerol didodecanoyl ⇌ ADP + 1,2-didodecanoyl-sn-glycerol 3-phosphate in the cytosol. diacylglycerol kinase (n-C12:0) (EC 2.7.1.107), encoded by FD63_RS03255.
- Glycerol-3-phosphate + CDP-1,2-dioctadecanoylglycerol ⇌ CMP + Phosphatidylglycerophosphate dioctadecanoyl in the cytosol. Phosphatidylglycerol synthase (n-C18:0) (EC 2.7.8.5), encoded by FD63_RS17130 and FD63_RS08840.
- H2O + Phosphatidylglycerophosphate dioctadecanoyl → Phosphate + H+ + Phosphatidylglycerol dioctadecanoyl in the cytosol. phosphatidylglycerol phosphate phosphatase (n-C18:0) (EC 3.1.3.27), no gene assigned.
- H2O + 2-hexadecanoyl-sn-glycerol 3-phosphate ⇌ 2 H+ + Glycerol-3-phosphate + Palmitate in the cytosol. Lysophospholipase L2 (2-acylglycerophosphotidate, n-C16:0) (EC 3.1.1.5), encoded by FD63_RS00590.
- Glycerol-3-phosphate + Myristoyl-ACP → ACP + 1-tetradecanoyl-sn-glycerol 3-phosphate in the cytosol. glycerol-3-phosphate acyltransferase (C14:0) (EC 2.3.1.15), encoded by FD63_RS18650.
- H+ + Myristoyl-ACP + 1-tetradecanoyl-sn-glycerol 3-phosphate → ACP + 1,2-ditetradecanoyl-sn-glycerol 3-phosphate in the cytosol. 1-tetradecanoyl-sn-glycerol 3-phosphate O-acyltransferase (n-C14:0) (EC 2.3.1.51), encoded by FD63_RS17730 and FD63_RS00895 and FD63_RS17110.
- CTP + 1,2-ditetradecanoyl-sn-glycerol 3-phosphate ⇌ PPi + H+ + CDP-1,2-ditetradecanoylglycerol in the cytosol. CDP-diacylglycerol synthetase (n-C14:0) (EC 2.7.7.41), encoded by FD63_RS17105 and FD63_RS11865.
- L-Serine + CDP-1,2-ditetradecanoylglycerol → CMP + 2 H+ + phosphatidylserine ditetradecanoyl in the cytosol. Phosphatidylserine syntase (n-C14:0) (EC 2.7.8.8), encoded by FD63_RS15900 and FD63_RS09265.
- 2 H+ + phosphatidylserine ditetradecanoyl ⇌ CO2 + phosphatidylethanolamine ditetradecanoyl in the cytosol. Phosphatidylserine decarboxylase (n-C14:0) (EC 4.1.1.65), encoded by FD63_RS06555.
- Glycerol-3-phosphate + CDP-1,2-ditetradecanoylglycerol ⇌ CMP + Phosphatidylglycerophosphate ditetradecanoyl in the cytosol. Phosphatidylglycerol synthase (n-C14:0) (EC 2.7.8.5), encoded by FD63_RS17130 and FD63_RS08840.
- ATP + 1,2-Diacyl-sn-glycerol ditetradecanoyl ⇌ ADP + 1,2-ditetradecanoyl-sn-glycerol 3-phosphate in the cytosol. diacylglycerol kinase (n-C14:0) (EC 2.7.1.107), encoded by FD63_RS03255.
- H2O + 1-tetradecanoyl-sn-glycerol 3-phosphate ⇌ H+ + Glycerol-3-phosphate + Myristic acid in the cytosol. Lysophospholipase L1 (2-acylglycerophosphotidate, n-C14:0) (periplasm) (EC 3.1.1.5), encoded by FD63_RS00590.
- 2 H+ + Glycerol-3-phosphate + Octadecenoyl-ACP → ACP + 1-octadec-11-enoyl-sn-glycerol 3-phosphate in the cytosol. glycerol-3-phosphate acyltransferase (C18:1) (EC 2.3.1.15), encoded by FD63_RS18650.
- H+ + Octadecenoyl-ACP + 1-octadec-11-enoyl-sn-glycerol 3-phosphate → ACP + 1,2-dioctadec-11-enoyl-sn-glycerol 3-phosphate in the cytosol. 1-octadec-7-enoyl-sn-glycerol 3-phosphate O-acyltransferase (n-C18:1) (EC 2.3.1.51), encoded by FD63_RS17730 and FD63_RS00895 and FD63_RS17110.
- ATP + 1,2-Diacyl-sn-glycerol dioctadec-11-enoyl ⇌ ADP + 1,2-dioctadec-11-enoyl-sn-glycerol 3-phosphate in the cytosol. diacylglycerol kinase (n-C18:1) (EC 2.7.1.107), encoded by FD63_RS03255.
- CTP + 1,2-dioctadec-11-enoyl-sn-glycerol 3-phosphate ⇌ PPi + H+ + CDP-1,2-dioctadec-11-enoylglycerol in the cytosol. CDP-diacylglycerol synthetase (n-C18:1) (EC 2.7.7.41), encoded by FD63_RS17105 and FD63_RS11865.
- L-Serine + CDP-1,2-dioctadec-11-enoylglycerol → CMP + 2 H+ + phosphatidylserine dioctadec-11-enoyl in the cytosol. Phosphatidylserine syntase (n-C18:1) (EC 2.7.8.8), encoded by FD63_RS15900 and FD63_RS09265.
- 2 H+ + phosphatidylserine dioctadec-11-enoyl ⇌ CO2 + phosphatidylethanolamine dioctadec-11-enoyl in the cytosol. Phosphatidylserine decarboxylase (n-C18:1) (EC 4.1.1.65), encoded by FD63_RS06555.
- Glycerol-3-phosphate + CDP-1,2-ditetradec-7-enoylglycerol ⇌ CMP + Phosphatidylglycerophosphate ditetradec-7-enoyl in the cytosol. Phosphatidylglycerol synthase (n-C14:1) (EC 2.7.8.5), encoded by FD63_RS17130 and FD63_RS08840.
- H2O + 2-tetradecanoyl-sn-glycerol 3-phosphate ⇌ 2 H+ + Glycerol-3-phosphate + Myristic acid in the cytosol. Lysophospholipase L2 (2-acylglycerophosphotidate, n-C14:0) (EC 3.1.1.5), encoded by FD63_RS00590.
- 2 H+ + Glycerol-3-phosphate + Tetradecenoyl-ACP → ACP + 1-tetradec-7-enoyl-sn-glycerol 3-phosphate in the cytosol. glycerol-3-phosphate acyltransferase (C14:1) (EC 2.3.1.15), encoded by FD63_RS18650.
- H2O + 1-tetradec-7-enoyl-sn-glycerol 3-phosphate → 2 H+ + Glycerol-3-phosphate + tetradecenoate in the cytosol. Lysophospholipase L1 (2-acylglycerophosphotidate, n-C14:1) (periplasm) (EC 3.1.1.5), encoded by FD63_RS00590.
- 2 H+ + Glycerol-3-phosphate + Hexadecenoyl-ACP → ACP + 1-hexadec-9-enoyl-sn-glycerol 3-phosphate in the cytosol. glycerol-3-phosphate acyltransferase (C16:1) (EC 2.3.1.15), encoded by FD63_RS18650.
- H+ + Hexadecenoyl-ACP + 1-hexadec-9-enoyl-sn-glycerol 3-phosphate → ACP + 1,2-dihexadec-9-enoyl-sn-glycerol 3-phosphate in the cytosol. 1-hexadec-7-enoyl-sn-glycerol 3-phosphate O-acyltransferase (n-C16:1) (EC 2.3.1.51), encoded by FD63_RS17730 and FD63_RS00895 and FD63_RS17110.
- CTP + 1,2-dihexadec-9-enoyl-sn-glycerol 3-phosphate ⇌ PPi + H+ + CDP-1,2-dihexadec-9-enoylglycerol in the cytosol. CDP-diacylglycerol synthetase (n-C16:1) (EC 2.7.7.41), encoded by FD63_RS17105 and FD63_RS11865.
- L-Serine + CDP-1,2-dihexadec-9-enoylglycerol → CMP + 2 H+ + phosphatidylserine dihexadec-9-enoyl in the cytosol. Phosphatidylserine syntase (n-C16:1) (EC 2.7.8.8), encoded by FD63_RS15900 and FD63_RS09265.
- 2 H+ + phosphatidylserine dihexadec-9-enoyl ⇌ CO2 + phosphatidylethanolamine dihexadec-9enoyl in the cytosol. Phosphatidylserine decarboxylase (n-C16:1) (EC 4.1.1.65), encoded by FD63_RS06555.
- Glycerol-3-phosphate + CDP-1,2-dihexadec-9-enoylglycerol ⇌ CMP + Phosphatidylglycerophosphate dihexadec-9-enoyl in the cytosol. Phosphatidylglycerol synthase (n-C16:1) (EC 2.7.8.5), encoded by FD63_RS17130 and FD63_RS08840.
- ATP + 1,2-Diacyl-sn-glycerol dihexadec-9-enoyl ⇌ ADP + 1,2-dihexadec-9-enoyl-sn-glycerol 3-phosphate in the cytosol. diacylglycerol kinase (n-C16:1) (EC 2.7.1.107), encoded by FD63_RS03255.
- H2O + 1-hexadec-9-enoyl-sn-glycerol 3-phosphate ⇌ 2 H+ + Glycerol-3-phosphate + hexadecenoate in the cytosol. Lysophospholipase L1 (2-acylglycerophosphotidate, n-C16:1) (periplasm) (EC 3.1.1.5), encoded by FD63_RS00590.
- 2 H+ + Glycerol-3-phosphate + Palmitoyl-ACP → ACP + 1-hexadecanoyl-sn-glycerol 3-phosphate in the cytosol. glycerol-3-phosphate acyltransferase (C16:0) (EC 2.3.1.15), encoded by FD63_RS18650.
- H+ + Palmitoyl-ACP + 1-hexadecanoyl-sn-glycerol 3-phosphate → ACP + 1,2-dihexadecanoyl-sn-glycerol 3-phosphate in the cytosol. 1-hexadecanoyl-sn-glycerol 3-phosphate O-acyltransferase (n-C16:0) (EC 2.3.1.51), encoded by FD63_RS17730 and FD63_RS00895 and FD63_RS17110.
- ATP + 1,2-Diacyl-sn-glycerol dihexadecanoyl ⇌ ADP + 1,2-dihexadecanoyl-sn-glycerol 3-phosphate in the cytosol. diacylglycerol kinase (n-C16:0) (EC 2.7.1.107), encoded by FD63_RS03255.
- CTP + 1,2-dihexadecanoyl-sn-glycerol 3-phosphate ⇌ PPi + H+ + CDP-1,2-dihexadecanoylglycerol in the cytosol. CDP-diacylglycerol synthetase (n-C16:0) (EC 2.7.7.41), encoded by FD63_RS17105 and FD63_RS11865.
- L-Serine + CDP-1,2-dihexadecanoylglycerol → CMP + 2 H+ + phosphatidylserine dihexadecanoyl in the cytosol. Phosphatidylserine syntase (n-C16:0) (EC 2.7.8.8), encoded by FD63_RS15900 and FD63_RS09265.
- 2 H+ + phosphatidylserine dihexadecanoyl ⇌ CO2 + phosphatidylethanolamine dihexadecanoyl in the cytosol. Phosphatidylserine decarboxylase (n-C16:0) (EC 4.1.1.65), encoded by FD63_RS06555.
- H2O + 1-Acyl-sn-glycero-3-phosphoglycerol hexadec-9-enoyl ⇌ H+ + Glycerophosphoglycerol + hexadecenoate in the cytosol. Lysophospholipase L1 (2-acylglycerophosphoglycerol, n-C16:1) (periplasm) (EC 3.1.1.5), encoded by FD63_RS00590.
- H2O + Glycerophosphoglycerol → H+ + Glycerol-3-phosphate + Glycerol in the cytosol. Glycerophosphodiester phosphodiesterase (Glycerophosphoglycerol) (EC 3.1.4.46), encoded by FD63_RS03850 and FD63_RS16955 and FD63_RS04470.
- H2O + 2-Acyl-sn-glycero-3-phosphoglycerol dodecanoyl ⇌ H+ + ddca + Glycerophosphoglycerol in the cytosol. Lysophospholipase L2 (2-acylglycerophosphoglycerol, n-C12:0) (EC 3.1.1.5), encoded by FD63_RS00590.
- H2O + 1-Acyl-sn-glycero-3-phosphoethanolamine dodecanoyl ⇌ H+ + Glycerophosphoethanolamine + ddca in the cytosol. Lysophospholipase L1 (2-acylglycerophosphoethanolamine, n-C12:0) (periplasm) (EC 3.1.1.5), encoded by FD63_RS00590.
- H2O + 2-Acyl-sn-glycero-3-phosphoethanolamine octadec-11-enoyl ⇌ H+ + Glycerophosphoethanolamine + octadecenoate in the cytosol. Lysophospholipase L2 (2-acylglycerophosphoethanolamine, n-C18:1) (EC 3.1.1.5), encoded by FD63_RS00590.
- H2O + 2-Acyl-sn-glycero-3-phosphoethanolamine tetradecanoyl ⇌ H+ + Glycerophosphoethanolamine + Myristic acid in the cytosol. Lysophospholipase L2 (2-acylglycerophosphoethanolamine, n-C14:0) (EC 3.1.1.5), encoded by FD63_RS00590.
- H2O + 2-Acyl-sn-glycero-3-phosphoethanolamine (n-C18:0) ⇌ H+ + Glycerophosphoethanolamine + ocdca in the cytosol. Lysophospholipase L2 (2-acylglycerophosphoethanolamine, n-C18:0) (EC 3.1.1.5), encoded by FD63_RS00590.
- H2O + 1-Acyl-sn-glycero-3-phosphoethanolamine tetradecanoyl ⇌ H+ + Glycerophosphoethanolamine + Myristic acid in the cytosol. Lysophospholipase L1 (2-acylglycerophosphoethanolamine, n-C14:0) (periplasm) (EC 3.1.1.5), encoded by FD63_RS00590.
- H2O + Glycerophosphoethanolamine → H+ + Glycerol-3-phosphate + Aminoethanol in the cytosol. sn-Glycero-3-phosphoethanolamine glycerophosphohydrolase (EC 3.1.4.2, 3.1.4.46), encoded by FD63_RS03850 and FD63_RS16955 and FD63_RS04470.
- H2O + 1-Acyl-sn-glycero-3-phosphoethanolamine hexadecanoyl ⇌ H+ + Palmitate + Glycerophosphoethanolamine in the cytosol. Lysophospholipase L1 (2-acylglycerophosphoethanolamine, n-C16:0) (periplasm) (EC 3.1.1.5), encoded by FD63_RS00590.
- H2O + 1-Acyl-sn-glycero-3-phosphoglycerol hexadecanoyl ⇌ H+ + Palmitate + Glycerophosphoglycerol in the cytosol. Lysophospholipase L1 (2-acylglycerophosphoglycerol, n-C16:0) (periplasm) (EC 3.1.1.5), encoded by FD63_RS00590.
- H2O + 2-Acyl-sn-glycero-3-phosphoglycerol hexadecanoyl ⇌ H+ + Palmitate + Glycerophosphoglycerol in the cytosol. Lysophospholipase L2 (2-acylglycerophosphoglycerol, n-C16:0) (EC 3.1.1.5), encoded by FD63_RS00590.
- H2O + 1-Acyl-sn-glycero-3-phosphoglycerol octadecanoyl ⇌ H+ + ocdca + Glycerophosphoglycerol in the cytosol. Lysophospholipase L1 (2-acylglycerophosphoglycerol, n-C18:0) (periplasm) (EC 3.1.1.5), encoded by FD63_RS00590.
- H2O + 2-Acyl-sn-glycero-3-phosphoglycerol octadecanoyl ⇌ H+ + ocdca + Glycerophosphoglycerol in the cytosol. Lysophospholipase L2 (2-acylglycerophosphoglycerol, n-C18:0) (EC 3.1.1.5), encoded by FD63_RS00590.
- H2O + 1-Acyl-sn-glycero-3-phosphoglycerol tetradec-7-enoyl ⇌ H+ + Glycerophosphoglycerol + tetradecenoate in the cytosol. Lysophospholipase L1 (2-acylglycerophosphoglycerol, n-C14:1) (periplasm) (EC 3.1.1.5), encoded by FD63_RS00590.
- H2O + 2-Acyl-sn-glycero-3-phosphoglycerol tetradecanoyl ⇌ H+ + Glycerophosphoglycerol + Myristic acid in the cytosol. Lysophospholipase L2 (2-acylglycerophosphoglycerol, n-C14:0) (EC 3.1.1.5), encoded by FD63_RS00590.
- H2O + 2-Acyl-sn-glycero-3-phosphoglycerol octadec-11-enoyl ⇌ H+ + Glycerophosphoglycerol + octadecenoate in the cytosol. Lysophospholipase L2 (2-acylglycerophosphoglycerol, n-C18:1) (EC 3.1.1.5), encoded by FD63_RS00590.
- H2O + 1-Acyl-sn-glycero-3-phosphoglycerol dodecanoyl ⇌ H+ + ddca + Glycerophosphoglycerol in the cytosol. Lysophospholipase L1 (2-acylglycerophosphoglycerol, n-C12:0) (periplasm) (EC 3.1.1.5), encoded by FD63_RS00590.
- H2O + 1-Acyl-sn-glycero-3-phosphoglycerol tetradecanoyl ⇌ H+ + Glycerophosphoglycerol + Myristic acid in the cytosol. Lysophospholipase L1 (2-acylglycerophosphoglycerol, n-C14:0) (periplasm) (EC 3.1.1.5), encoded by FD63_RS00590.
- H2O + 1-Acyl-sn-glycero-3-phosphoglycerol octadec-11-enoyl ⇌ H+ + Glycerophosphoglycerol + octadecenoate in the cytosol. Lysophospholipase L1 (2-acylglycerophosphoglycerol, n-C18:1) (periplasm) (EC 3.1.1.5), encoded by FD63_RS00590.
- H2O + 2-Acyl-sn-glycero-3-phosphoglycerol hexadec-9-enoyl ⇌ H+ + Glycerophosphoglycerol + hexadecenoate in the cytosol. Lysophospholipase L2 (2-acylglycerophosphoglycerol, n-C16:1) (EC 3.1.1.5), encoded by FD63_RS00590.
- H2O + 2-Acyl-sn-glycero-3-phosphoethanolamine hexadec-9-enoyl ⇌ H+ + Glycerophosphoethanolamine + hexadecenoate in the cytosol. Lysophospholipase L2 (2-acylglycerophosphoethanolamine, n-C16:1) (EC 3.1.1.5), encoded by FD63_RS00590.
- H2O + 1-Acyl-sn-glycero-3-phosphoethanolamine tetradec-7-enoyl ⇌ H+ + Glycerophosphoethanolamine + tetradecenoate in the cytosol. Lysophospholipase L1 (2-acylglycerophosphoethanolamine, n-C14:1) (periplasm) (EC 3.1.1.5), encoded by FD63_RS00590.
- H+ + Tetradecenoyl-ACP + 1-tetradec-7-enoyl-sn-glycerol 3-phosphate → ACP + 1,2-ditetradec-7-enoyl-sn-glycerol 3-phosphate in the cytosol. 1-tetradec-7-enoyl-sn-glycerol 3-phosphate O-acyltransferase (n-C14:1) (EC 2.3.1.51), encoded by FD63_RS17730 and FD63_RS00895 and FD63_RS17110.
- ATP + 1,2-Diacyl-sn-glycerol ditetradec-7-enoyl ⇌ ADP + 1,2-ditetradec-7-enoyl-sn-glycerol 3-phosphate in the cytosol. diacylglycerol kinase (n-C14:1) (EC 2.7.1.107), encoded by FD63_RS03255.
- CTP + 1,2-ditetradec-7-enoyl-sn-glycerol 3-phosphate ⇌ PPi + H+ + CDP-1,2-ditetradec-7-enoylglycerol in the cytosol. CDP-diacylglycerol synthetase (n-C14:1) (EC 2.7.7.41), encoded by FD63_RS17105 and FD63_RS11865.
- L-Serine + CDP-1,2-ditetradec-7-enoylglycerol → CMP + 2 H+ + phosphatidylserine ditetradec-7-enoyl in the cytosol. Phosphatidylserine syntase (n-C14:1) (EC 2.7.8.8), encoded by FD63_RS15900 and FD63_RS09265.
- 2 H+ + phosphatidylserine ditetradec-7-enoyl ⇌ CO2 + phosphatidylethanolamine ditetradec-7-enoyl in the cytosol. Phosphatidylserine decarboxylase (n-C14:1) (EC 4.1.1.65), encoded by FD63_RS06555.
- 2 H+ + Octadecanoyl-ACP + 1-octadecanoyl-sn-glycerol 3-phosphate → ACP + 1,2-dioctadecanoyl-sn-glycerol 3-phosphate in the cytosol. 1-octadecanoyl-sn-glycerol 3-phosphate O-acyltransferase (n-C18:0) (EC 2.3.1.51), encoded by FD63_RS17730 and FD63_RS00895 and FD63_RS17110.
- CTP + 1,2-dioctadecanoyl-sn-glycerol 3-phosphate ⇌ PPi + H+ + CDP-1,2-dioctadecanoylglycerol in the cytosol. CDP-diacylglycerol synthetase (n-C18:0) (EC 2.7.7.41), encoded by FD63_RS17105 and FD63_RS11865.
- L-Serine + CDP-1,2-dioctadecanoylglycerol → CMP + 2 H+ + phosphatidylserine dioctadecanoyl in the cytosol. Phosphatidylserine syntase (n-C18:0) (EC 2.7.8.8), encoded by FD63_RS15900 and FD63_RS09265.
- 2 H+ + phosphatidylserine dioctadecanoyl ⇌ CO2 + phosphatidylethanolamine dioctadecanoyl in the cytosol. Phosphatidylserine decarboxylase (n-C18:0) (EC 4.1.1.65), encoded by FD63_RS06555.
- ATP + 1,2-Diacyl-sn-glycerol dioctadecanoyl ⇌ ADP + 1,2-dioctadecanoyl-sn-glycerol 3-phosphate in the cytosol. diacylglycerol kinase (n-C18:0) (EC 2.7.1.107), encoded by FD63_RS03255.
- H2O + Glycerophosphocholine → H+ + Glycerol-3-phosphate + Choline in the cytosol. sn-Glycero-3-phosphocholine glycerophosphohydrolase (EC 3.1.4.2, 3.1.4.46), encoded by FD63_RS03850 and FD63_RS16955 and FD63_RS04470.
- H2O + 2-Acyl-sn-glycero-3-phosphoglycerol tetradec-7-enoyl → H+ + Glycerophosphoglycerol + tetradecenoate in the cytosol. Lysophospholipase L2 (2-acylglycerophosphoglycerol, n-C14:1) (EC 3.1.1.5), encoded by FD63_RS00590.
- H2O + 2-Acyl-sn-glycero-3-phosphoethanolamine tetradec-7-enoyl → H+ + Glycerophosphoethanolamine + tetradecenoate in the cytosol. Lysophospholipase L2 (2-acylglycerophosphoethanolamine, n-C14:1) (EC 3.1.1.5), encoded by FD63_RS00590.
- H2O + H+ + L-2-Lysophosphatidylethanolamine → Glycerophosphoethanolamine + ocdca in the cytosol. Lysophospholipase L1 (2-acylglycerophosphoethanolamine, n-C18:0) (periplasm) (EC 3.1.1.5), encoded by FD63_RS00590.
- H2O + 2-tetradec-7-enoyl-sn-glycerol 3-phosphate → 2 H+ + Glycerol-3-phosphate + tetradecenoate in the cytosol. Lysophospholipase L2 (2-acylglycerophosphotidate, n-C14:1) (EC 3.1.1.5), encoded by FD63_RS00590.

Genes: FD63_RS00590, FD63_RS17730, FD63_RS00895, FD63_RS17110, FD63_RS03255, FD63_RS17105, FD63_RS11865, FD63_RS15900, FD63_RS09265, FD63_RS03850, FD63_RS16955, FD63_RS04470, FD63_RS06555, FD63_RS01005, FD63_RS18650, FD63_RS17130, FD63_RS08840, FD63_RS17685